1074049.0 (lanl/friendlyNets): beta-Alanine metabolism
Organism: Candidatus Burkholderia crenata
3 reactions and 3 genes.
The model file names no subsystems; reactions are grouped by the subsystem or pathway that their identifiers have in BiGG, VMH, KEGG or MetaCyc, so a group may be only a fragment of its pathway.

reaction | equation | compartment | EC | gene rule | PMID
rxn00346_c0: L-aspartate 1-carboxy-lyase (beta-alanine-forming) | L-Aspartate + H+ -> beta-Alanine + CO2 | cytosol | 4.1.1.11, 4.1.1.15 | WP_050381575.1 | -
rxn00653_c0: 3-aminopropanal:NAD+ oxidoreductase | NADH + 2 H+ + beta-Alanine <-> 3-Aminopropanal + H2O + NAD | cytosol | 1.2.1.-, 1.2.1.19, 1.2.1.3 | WP_050383011.1 | -
rxn01791_c0: (R)-Pantoate:beta-alanine ligase (AMP-forming) | Pantoate + ATP + beta-Alanine -> PPi + AMP + 2 H+ + PAN | cytosol | 6.3.2.1 | WP_050381573.1 | -

Genes: WP_050381575.1, WP_050383011.1, WP_050381573.1